Mergem of iABA974 (mergem v1.1.0) (AzizBenA/iABA974_SoF1_GEM): Selenoamino acid metabolism
Organism: an organism or community that the file does not name
4 reactions and 3 genes.
The model file names no subsystems; reactions are grouped by the subsystem or pathway that their identifiers have in BiGG, VMH, KEGG or MetaCyc, so a group may be only a fragment of its pathway.

- ATP + H+ + Selenate -> Adenylylselenate + Diphosphate in the cytosol. Selenate adenylyltransferase (EC 2.7.7.4), encoded by AAFOLC_15410 or (AAFOLC_15410 and AAFOLC_15415). MetaNetX MNXR104310, MNXR188836.
- Adenylylselenate + ATP -> 3'-Phosphoadenylylselenate + ADP + H+ in the cytosol. Adenylyl-selenate kinase (EC 2.7.1.25), encoded by AAFOLC_15410 and AAFOLC_15415. MetaNetX MNXR95491, MNXR190609.
- O-Acetyl-L-serine + Selenide -> Acetate + Selenocysteine in the cytosol. O3-Acetyl-L-serine acetate-lyase (adding hydrogen sulfide), cytosol (EC 2.5.1.47), no gene assigned. KEGG R03601; MetaNetX MNXR95414, MNXR152862.
- NADPH + Selenocysteine -> L-Alanine + NADP+ + Selenide in the cytosol. Selenocysteine lyase (nadph), encoded by AAFOLC_05250. MetaNetX MNXR104313.

Genes: AAFOLC_15410, AAFOLC_15415, AAFOLC_05250